AGORA2 Capnocytophaga sp CM59: Purine catabolism
Organism: Capnocytophaga sp CM59
8 reactions and 7 genes.

reaction | equation | compartment | EC | gene rule | PMID
5AIZCDC: 5aizc decarboxylase | 5-amino-1-(5-phospho-D-ribosyl)imidazole-4-carboxylate + H+ => 5-amino-1-(5-phospho-D-ribosyl)imidazole + CO2 | cytosol | 4.1.1.21 | (HMPREF1154_RS09930 and HMPREF1154_RS10185) or HMPREF1154_RS10185 or HMPREF1154_RS09930 | -
ADNUC: adenosine hydrolase | Adenosine + H2O => Adenine + D-ribose | cytosol | 3.2.2.8 | HMPREF1154_RS09035 | -
PUNP2: Purine-Nucleoside Phosphorylase (Deoxyadenosine) | 2-deoxyadenosine + phosphate <=> 2-Deoxy-D-ribose 1-phosphate + Adenine | cytosol | 2.4.2.1 | HMPREF1154_RS11625 or HMPREF1154_RS09370 | -
PUNP4: Purine-Nucleoside Phosphorylase (Deoxyguanosine) | Deoxyguanosine + phosphate <=> 2-Deoxy-D-ribose 1-phosphate + Guanine | cytosol | 2.4.2.1, 2.4.2.4 | HMPREF1154_RS09370 or HMPREF1154_RS11625 | -
PUNP6: Purine-Nucleoside Phosphorylase (Deoxyinosine) | Deoxyinosine + phosphate <=> 2-Deoxy-D-ribose 1-phosphate + Hypoxanthine | cytosol | 2.4.2.1, 2.4.2.4 | HMPREF1154_RS09370 or HMPREF1154_RS11625 | -
PUNP5: Purine-Nucleoside Phosphorylase (Inosine) | Inosine + phosphate <=> Hypoxanthine + alpha-D-Ribose 1-phosphate | cytosol | 2.4.2.1, 2.4.2.15 | HMPREF1154_RS11625 or HMPREF1154_RS09370 | -
PUNP3: Purine-Nucleoside Phosphorylase (Guanosine) | Guanosine + phosphate <=> Guanine + alpha-D-Ribose 1-phosphate | cytosol | 2.4.2.1, 2.4.2.15 | HMPREF1154_RS09370 or HMPREF1154_RS11625 | -
NTD11: 5-Nucleotidase (IMP) | H2O + IMP => Inosine + phosphate | cytosol | 3.1.3.5, 3.1.3.99 | HMPREF1154_RS10840 or HMPREF1154_RS10845 | -

Genes: HMPREF1154_RS09930, HMPREF1154_RS10185, HMPREF1154_RS09035, HMPREF1154_RS10840, HMPREF1154_RS10845, HMPREF1154_RS11625, HMPREF1154_RS09370